P1_H7 (Mvgnu/glyclact): Threonine and Lysine Metabolism
Organism: an organism or community that the file does not name
19 reactions and 27 genes.
The model file names no subsystems; reactions are grouped by the subsystem or pathway that their identifiers have in BiGG, VMH, KEGG or MetaCyc, so a group may be only a fragment of its pathway.

1. Aminopropanol dehydrogenase reversible, EC 1.1.1.75, 2.3.1.37
   Aminoacetone + H+ + NADH <-> 1-Aminopropan-2-ol + NAD+  (cytosol)
   Genes: HAJMIJPP_04464

2. Aspartate kinase, EC 2.7.2.4
   L-Aspartate + ATP <-> 4-Phospho-L-aspartate + ADP  (cytosol)
   Genes: HAJMIJPP_03003 or HAJMIJPP_04176 or HAJMIJPP_04461

3. Aspartate-semialdehyde dehydrogenase, EC 1.2.1.11
   L-Aspartate 4-semialdehyde + NADP+ + Phosphate <-> 4-Phospho-L-aspartate + H+ + NADPH  (cytosol)
   Genes: HAJMIJPP_00035 or HAJMIJPP_01371 or HAJMIJPP_03376

4. L-allo-threonine dehydrogenase, EC 1.1.1.381
   L-Allo-threonine + NADP+ <-> L-2-Amino-3-oxobutanoate + H+ + NADPH  (cytosol)
   Genes: HAJMIJPP_02271 or HAJMIJPP_03497

5. Homoserine dehydrogenase (NADPH), EC 1.1.1.3
   L-Homoserine + NADP+ <-> L-Aspartate 4-semialdehyde + H+ + NADPH  (cytosol)
   Genes: HAJMIJPP_03003 or HAJMIJPP_04461

6. Dihydrodipicolinate synthase
   L-Aspartate 4-semialdehyde + Pyruvate -> 2,3-Dihydrodipicolinate + 2 H2O + H+  (cytosol)
   Genes: HAJMIJPP_01704 or HAJMIJPP_03776

7. Dihydrodipicolinate reductase (NADPH), EC 1.3.1.26
   2,3-Dihydrodipicolinate + H+ + NADPH -> NADP+ + 2,3,4,5-Tetrahydrodipicolinate  (cytosol)
   Genes: HAJMIJPP_02974

8. Tetrahydrodipicolinate succinylase, EC 2.3.1.117
   H2O + Succinyl-CoA + 2,3,4,5-Tetrahydrodipicolinate -> CoA + N-Succinyl-2-L-amino-6-oxoheptanedioate  (cytosol)
   Genes: HAJMIJPP_02854

9. Succinyldiaminopimelate transaminase, EC 2.6.1.17
   2-Oxoglutarate + N-Succinyl-LL-2,6-diaminoheptanedioate <-> L-Glutamate + N-Succinyl-2-L-amino-6-oxoheptanedioate  (cytosol)
   Genes: HAJMIJPP_00928 or HAJMIJPP_02512 or HAJMIJPP_03429

10. Homoserine kinase, EC 2.7.1.39
   ATP + L-Homoserine -> ADP + H+ + O-Phospho-L-homoserine  (cytosol)
   Genes: HAJMIJPP_03002

11. Threonine synthase, EC 4.2.3.1
   H2O + O-Phospho-L-homoserine -> Phosphate + L-Threonine  (cytosol)
   Genes: HAJMIJPP_03001

12. Threonine aldolase, EC 4.1.2.48, 4.1.2.5
   L-Threonine -> Acetaldehyde + Glycine  (cytosol)
   Genes: HAJMIJPP_00965 or HAJMIJPP_03697

13. Phospho-L-threonine phosphatase (periplasmic), EC 3.1.3
   H2O + L-Threonine O-3-phosphate -> Phosphate + L-Threonine  (periplasm)
   Genes: HAJMIJPP_02185 or HAJMIJPP_04210

14. Succinyl-diaminopimelate desuccinylase, EC 3.5.1.18
   H2O + N-Succinyl-LL-2,6-diaminoheptanedioate -> LL-2,6-Diaminoheptanedioate + Succinate  (cytosol)
   Genes: HAJMIJPP_03783

15. Diaminopimelate epimerase, EC 5.1.1.7
   LL-2,6-Diaminoheptanedioate <-> Meso-2,6-Diaminoheptanedioate  (cytosol)
   Genes: HAJMIJPP_04617

16. Diaminopimelate decarboxylase, EC 4.1.1.20
   Meso-2,6-Diaminoheptanedioate + H+ -> CO2 + L-Lysine  (cytosol)
   Genes: HAJMIJPP_01947

17. Lysine 2,3-aminomutase, EC 5.4.3.2
   L-Lysine <-> (3S)-3,6-Diaminohexanoate  (cytosol)
   Genes: HAJMIJPP_04738

18. Lysine decarboxylase, EC 4.1.1.18
   H+ + L-Lysine -> 1,5-Diaminopentane + CO2  (cytosol)
   Genes: HAJMIJPP_02833

19. L-allo-Threonine Aldolase
   L-Allo-threonine -> Acetaldehyde + Glycine  (cytosol)
   Genes: HAJMIJPP_00965 or HAJMIJPP_03697

Genes: HAJMIJPP_04464, HAJMIJPP_00035, HAJMIJPP_01371, HAJMIJPP_03376, HAJMIJPP_03003, HAJMIJPP_04176, HAJMIJPP_04461, HAJMIJPP_02271, HAJMIJPP_03497, HAJMIJPP_01947, HAJMIJPP_04617, HAJMIJPP_02974, HAJMIJPP_01704, HAJMIJPP_03776, HAJMIJPP_03002, HAJMIJPP_04738, HAJMIJPP_02833, HAJMIJPP_02185, HAJMIJPP_04210, HAJMIJPP_03783, HAJMIJPP_00928, HAJMIJPP_02512, HAJMIJPP_03429, HAJMIJPP_02854, HAJMIJPP_00965, HAJMIJPP_03697, HAJMIJPP_03001